Phosphatidylcholine Biosynthesis PC(12:0/24:1(9Z)) (SMP0002679, PW002949)

Organism: Saccharomyces cerevisiae
Category: Metabolite Pathway / Metabolic

Summary
Phosphatidyl ethanolamine reacts with S-adenosylmethionine through a phosphatdylethanolamine N-methyltransferase resulting in the release of hydrogen ion and S-adenosylhomocysteine an a PE-NMe. The PE-NMe reacts with S'-adenosylmethionine through a phosphotidyl-N-methylethanolamine N-methyltransferase resulting in the release of hydrogen ion, s-adenosylhomocysteine and PE-NMe2. The PE-NMe2 reacts with s-adenosylmethionine through a phosphotidyl-N-methylethanolamine N-methyltransferase resuilting in the release of hydrogen ion, s-adenosylhomocysteine and PC

Proteins
Phosphatidyl-N-methylethanolamine N-methyltransferase (OPI3, P05375); Phosphatidylethanolamine N-methyltransferase (CHO2, P05374)

Metabolites
Hydrogen Ion; PC(12:0/24:1(9Z)); PE(12:0/24:1(9Z)); PE-NMe(12:0/24:1(9Z)); PE-NMe2(12:0/24:1(9Z)); S-Adenosylhomocysteine; S-Adenosylmethionine

Reactions and transport
1. PE(12:0/24:1(9Z)) + S-Adenosylmethionine => S-Adenosylhomocysteine + Hydrogen Ion + PE-NMe(12:0/24:1(9Z)); catalyst: Phosphatidylethanolamine N-methyltransferase (CHO2); EC 2.1.1.17
2. PE-NMe(12:0/24:1(9Z)) + S-Adenosylmethionine => S-Adenosylhomocysteine + Hydrogen Ion + PE-NMe2(12:0/24:1(9Z)); catalyst: Phosphatidyl-N-methylethanolamine N-methyltransferase (OPI3); EC 2.1.1.17,2.1.1.71
3. PE-NMe2(12:0/24:1(9Z)) + S-Adenosylmethionine => S-Adenosylhomocysteine + Hydrogen Ion + PC(12:0/24:1(9Z)); catalyst: Phosphatidyl-N-methylethanolamine N-methyltransferase (OPI3)

References
PMID 20656373, PMID 11115895, PMID 16246068, PMID 8585325, PMID 2445736, PMID 9169869, PMID 8840504, PMID 8641269